Lactobacillus rossiae DSM 15814 (Tjmoutinho/Lactobacillus): Histidine metabolism
Organism: Furfurilactobacillus rossiae DSM 15814
5 reactions and 5 genes.
The model file names no subsystems; reactions are grouped by the subsystem or pathway that their identifiers have in BiGG, VMH, KEGG or MetaCyc, so a group may be only a fragment of its pathway.

1. L-Histidinol-phosphate phosphohydrolase (rxn02160_c), EC 3.1.3.15
   H2O + L-histidinol-phosphate -> Phosphate + L-Histidinol  (cytosol)
   Genes: 1114972_._3_._peg_._1138

2. rxn02942 (rxn02942_c), EC 3.5.2.-
   N-Formimino-L-aspartate <-> H2O + Imidazolone acetate  (cytosol)
   Genes: 1114972_._3_._peg_._64

3. N-Formyl-L-aspartate amidohydrolase (rxn00376_c), EC 3.5.1.15, 3.5.1.8
   H2O + N-Formyl-L-aspartate <-> L-Aspartate + Formate  (cytosol)
   Genes: 1114972_._3_._peg_._1585

4. N-Formimino-L-glutamate formiminohydrolase (rxn01639_c), EC 3.5.3.8
   L-Glutamate + Formamide -> H2O + N-Formimino-L-glutamate  (cytosol)
   Genes: 1114972_._3_._peg_._1271

5. 5-Formiminotetrahydrofolate:L-glutamate N-formiminotransferase (rxn01641_c), EC 2.1.2.5
   L-Glutamate + 5-Formiminotetrahydrofolate <-> Tetrahydrofolate + N-Formimino-L-glutamate  (cytosol)
   Genes: 1114972_._3_._peg_._344

Genes: 1114972_._3_._peg_._1138, 1114972_._3_._peg_._64, 1114972_._3_._peg_._1585, 1114972_._3_._peg_._1271, 1114972_._3_._peg_._344